One subsystem of AGORA2 Escherichia coli P0302308 2, a genome-scale metabolic model of Escherichia coli P0302308 2, version 2.01: 3 reactions and 1 gene.

1. a-galactosidase (melibiose), EC 3.2.1.22
   H2O + Melibiose → D-Galactose + D-glucose  (cytosol)
   Genes: ECP03023082_RS22690
   MetaNetX MNXR93706

2. a-galactosidase (stachyose), EC 3.2.1.22
   H2O + Stachyose ⇌ D-Galactose + Raffinose  (cytosol)
   Genes: ECP03023082_RS22690
   MetaNetX MNXR35877

3. Raffinose galactohydrolase, EC 3.2.1.22
   H2O + Raffinose → D-Galactose + Sucrose  (cytosol)
   Genes: ECP03023082_RS22690
   MetaNetX MNXR32322

Subsystem: Plant polysaccharide degradation